One subsystem of 28118.6 (emmamglass/Bacterial_Pathogens_GENRE_Database), a genome-scale metabolic model of Odoribacter splanchnicus: 3 reactions and 1 gene.
The model file names no subsystems; reactions are grouped by the subsystem or pathway that their identifiers have in BiGG, VMH, KEGG or MetaCyc, so a group may be only a fragment of its pathway.

reaction | equation | compartment | EC | gene rule | PMID
(-)-Limonene,NADPH:oxygen oxidoreductase (6-hydroxylating) | Limonene + NADPH + O2 + H+ -> (-)-trans-Carveol + H2O + NADP | cytosol | 1.14.13.48 | ag:AAC25032 | -
Carveol Dehydrogenase | NADP + (-)-trans-Carveol <-> Carvol + NADPH + H+ | cytosol | 1.1.1.243 | ag:AAC25032 | -
(-)-Limonene,NADPH:oxygen oxidoreductase (7-hydroxylating) | NADPH + O2 + H+ + Limonene -> Perillyl alcohol + H2O + NADP | cytosol | 1.14.13.49 | ag:AAC25032 | -

Subsystem: Monoterpenoid biosynthesis